AGORA2 Escherichia coli FRIK1999: Methionine and cysteine metabolism
Organism: Escherichia coli FRIK1999
30 reactions and 43 genes.

reaction | equation | compartment | EC | gene rule | PMID
HSST: homoserine O-succinyltransferase | L-homoserine + Succinyl-CoA -> Coenzyme A + O-Succinyl-L-homoserine | cytosol | 2.3.1.46 | 1005477.3.5097.peg | -
SHSL1r: O-succinylhomoserine lyase reversible | L-cysteine + O-Succinyl-L-homoserine <-> L-cystathionine + proton + Succinate | cytosol | 4.2.99.9 | BF05_RS02200 or WP_001301705.1 | -
CYSTL: cystathionine b-lyase | L-cystathionine + Water -> L-homocysteine + Ammonium + Pyruvate | cytosol | 4.4.1.8 | 1005477.3.3995_18.peg | -
AHC: Adenosylhomocysteinase | S-Adenosyl-L-homocysteine + Water <-> Adenosine + L-homocysteine | cytosol | 3.3.1.1 | WP_000891621.1 | -
CYSTS: Cystathionine Beta-Synthase | L-homocysteine + L-serine -> L-cystathionine + Water | cytosol | 4.2.1.22 | 1005477.3.3361_5.peg or 1005477.3.3368_7.peg | -
METS: Methionine Synthase | 5-Methyltetrahydrofolate + L-homocysteine -> proton + L-methionine + 5,6,7,8-Tetrahydrofolate | cytosol | 2.1.1.13 | 1005477.3.5103.peg | -
METAT: Methionine Adenosyltransferase | ATP + Water + L-methionine -> S-Adenosyl-L-methionine + hydrogenphosphate + Diphosphate | cytosol | 2.5.1.6 | BF05_RS07245 or BF05_RS33070 | -
5MTHCYST: Methyltransferase | 5 Methyltetrahydropteroyltri L glutamate + S-Adenosyl-L-homocysteine + proton <-> S-Adenosyl-L-methionine + Tetrahydropteroyltri L glutamate | cytosol | 2.1.1.- | BF05_RS02745 or WP_000153906.1 | -
AMETCMT: S-adenosyl-L-methionine:(S)-coclaurine-N-methyltransferase | S-Adenosyl-L-methionine + (S)-Coclaurine <-> S-Adenosyl-L-homocysteine + proton + (S)-N-Methylcoclaurine | cytosol | - | BF05_RS15110 or WP_001286573.1 | -
AHCYSNS_r: S-adenosylhomocysteine nucleosidase reversible | S-Adenosyl-L-homocysteine + Water <-> Adenine + S-Ribosyl-L-homocysteine | cytosol | 3.2.2.9 | BF05_RS24040 and BF05_RS24040 | -
RHCCE: S-ribosylhomocysteine cleavage enzyme | S-Ribosyl-L-homocysteine -> 4,5-dihydroxy-2,3-pentanedione + L-homocysteine | cytosol | 4.4.1.21 | WP_001130215.1 or BF05_RS08555 | -
MTHPTGHM: 5 methyltetrahydropteroyltriglutamate homocysteine S methyltransferase | 5 Methyltetrahydropteroyltri L glutamate + L-homocysteine -> L-methionine + Tetrahydropteroyltri L glutamate | cytosol | 2.1.1.14 | 1005477.3.4908_18.peg | -
METGL: methionine g lyase | Water + L-methionine -> 2-Oxobutanoate + Methanethiol + Ammonium | cytosol | 4.4.1.11 | BF05_RS12770 | -
SHSL4r: O-succinylhomoserine lyase (elimination), reversible | Water + O-Succinyl-L-homoserine <-> 2-Oxobutanoate + proton + Ammonium + Succinate | cytosol | 4.2.99.9 | WP_001301705.1 or BF05_RS02200 | -
METML: L-methionine methanethiol-lyase | L-methionine <-> 2-Aminobut-2-enoate + Methanethiol | cytosol | - | BF05_RS12770 | -
METSOXR1r: L-methionine-S-oxide reductase, reversible | L-Methionine Sulfoxide + Reduced thioredoxin <-> Water + L-methionine + Oxidized thioredoxin | cytosol | 1.8.4.13, 1.8.4.14 | BF05_RS00715 | -
CYSS3r: cysteine synthase (Thiosulfate) | O-Acetyl-L-serine + Reduced thioredoxin + thiosulfate(2-) <-> Acetate + L-cysteine + proton + Sulfite + Oxidized thioredoxin | cytosol | 2.5.1.47 | BF05_RS09710 | -
CYSDS: Cysteine Desulfhydrase | L-cysteine + Water -> Hydrogen sulfide + Ammonium + Pyruvate | cytosol | 4.4.1.1 | BF05_RS06935 or WP_001302355.1 | -
CYSS: cysteine synthase | O-Acetyl-L-serine + Hydrogen sulfide -> Acetate + L-cysteine + proton | cytosol | 2.5.1.47 | 1005477.3.3361_5.peg or 1005477.3.3368_7.peg | -
CYSTA: Cysteine Transaminase | 2-Oxoglutarate + L-cysteine <-> L-glutamate + 3-mercaptopyruvate | cytosol | 2.6.1.1, 2.6.1.3 | WP_000612040.1 | -
UNK3: 2-keto-4-methylthiobutyrate transamination | 2-keto-4-methylthiobutyrate + L-glutamate -> 2-Oxoglutarate + L-methionine | cytosol | 2.6.1.5, 2.6.1.57 | BF05_RS21350 | -
HMR_6515: 3-Mercaptopyruvate:Cyanide Sulfurtransferase | 3-mercaptopyruvate + Sulfite -> Pyruvate + thiosulfate(2-) | cytosol | 2.8.1.2 | BF05_RS20275 or WP_000951221.1 | -
SLBSL: 3-sulfolactate bisulfite-lyase | 3-Sulfolactate <-> proton + Pyruvate + Sulfite | cytosol | - | WP_001237796.1 or BF05_RS14220 | -
MCLOR: 3-Mercaptolactate:NAD+ Oxidoreductase | 3-Mercaptolactate + Nicotinamide adenine dinucleotide <-> proton + 3-mercaptopyruvate + Nicotinamide adenine dinucleotide - reduced | cytosol | 1.1.1.27 | BF05_RS04015 | -
MCPST: 3-Mercaptopyruvate Sulfurtransferase | hydrogen cyanide + 3-mercaptopyruvate -> proton + Pyruvate + thiocyanate | cytosol | 2.8.1.2 | WP_000951221.1 or BF05_RS20275 | -
METB1: O-Acetyl-L-homoserine succinate-lyase (adding cysteine) | O-Acetyl-L-homoserine + L-cysteine -> Acetate + L-cystathionine + proton | cytosol | 2.5.1.48 | 1005477.3.5032.peg | -
AMTH3A3CPT: S-adenosyl-L-methionine:S-adenosyl-L-methionine 3-amino-3-carboxypropyltransferase | 3 S-Adenosyl-L-methionine <-> 3 5-Methylthioadenosine + 4 proton + Nicotianamine | cytosol | - | BF05_RS09710 | -
RE3009C | Phosphoadenosine phosphosulfate + Reduced thioredoxin -> 2 proton + adenosine 3,5-bismonophosphate(4-) + Sulfite + Oxidized thioredoxin | cytosol | - | (BF05_RS08195 and unknown gene) or (WP_000213028.1 or WP_000534648.1 or WP_000526515.1) | -
SERATi: Serine acetyltransferase (EC 2.3.1.30) | Acetyl-CoA + L-serine -> O-Acetyl-L-serine + Coenzyme A | cytosol | 2.3.1.30 | 1005477.3.2678_1.peg or 1005477.3.4637_1.peg or 1005477.3.614_4.peg | -
r0060: L-Serine Ammonia-Lyase Ec:4.3.1.17 | L-serine -> Ammonium + Pyruvate | cytosol | 4.3.1.17 | (WP_000624305.1 or WP_000622103.1) or ((BF05_RS08005 or BF05_RS13400 or BF05_RS06430) and (BF05_RS08005 or BF05_RS13400 or BF05_RS06430)) | -